One subsystem of BOFsensitivity_Yl (jdtibochab/sensitivityAnalysis), a genome-scale metabolic model of Yarrowia lipolytica CLIB122: 11 reactions and 14 genes.

- H+ + NADPH + L-Arabinose -> NADP+ + L Arabinitol in the cytosol. arabinose reductase, encoded by YALI0D07634g.
- NAD+ + D Arabinose -> H+ + NADH + D Arabinono 1 4 lactone in the cytosol. D-arabinose 1-dehydrogenase (NAD), encoded by YALI0F30811g.
- O2 + D Arabinono 1 4 lactone <-> Hydrogen peroxide + D-erythro-Ascorbate in the cytosol. D-arabinono-1,4-lactone oxidase, encoded by YALI0A21263g.
- NADP+ + D Arabinose -> H+ + NADPH + D Arabinono 1 4 lactone in the cytosol. D-arabinose 1-dehydrogenase (NADP), encoded by YALI0A15906g or YALI0B07117g or YALI0B21780g or YALI0C09119g or YALI0C13508g or YALI0D04092g or YALI0E18348g or YALI0F06974g.
- H+ + NADPH + D-Xylose -> NADP+ + Xylitol in the cytosol. xylose reductase, encoded by YALI0D07634g.
- NAD+ + Xylitol -> H+ + NADH + L-Ribulose in the cytosol. xylitol dehydrogenase (D-xyulose-forming), encoded by YALI0E12463g.
- ATP + L-Ribulose -> H+ + ADP + D-Xylulose 5-phosphate in the cytosol. xylulokinase, encoded by YALI0F10923g.
- H+ + NADH + L-Ribulose <-> NAD+ + D-Arabitol in the cytosol. arabinitol dehydrogenase, no gene assigned.
- UDPglucose + H2O + 2 NAD+ <-> 3 H+ + 2 NADH + UDP-D-glucuronate in the cytosol. UDP-glucose:NAD+ 6-oxidoreductase, encoded by YALI0D02321g.
- H+ + D-Erythrose 4-phosphate + ADP <-> ATP + erythrose in the cytosol. erythrose kinase, no gene assigned.
- H+ + NADH + erythrose <-> NAD+ + erythritol in the cytosol. erythrose reductase, no gene assigned.

Genes: YALI0D07634g, YALI0A21263g, YALI0F30811g, YALI0A15906g, YALI0B07117g, YALI0B21780g, YALI0C09119g, YALI0C13508g, YALI0D04092g, YALI0E18348g, YALI0F06974g, YALI0E12463g, YALI0F10923g, YALI0D02321g

Subsystem: Pentose and glucuronate interconversions